Pyruvate metabolism in Bacteroides vulgatus ERR2221259
Subsystem of AGORA2 Bacteroides vulgatus ERR2221259, a genome-scale metabolic model of Bacteroides vulgatus ERR2221259, version 2.01. It holds 14 reactions and 15 genes.

- Acetate + ATP <=> Acetyl phosphate + ADP in the cytosol. acetate kinase (EC 2.7.2.1), encoded by ERR2221259.contigs.RAST.CDS.4172. MetaNetX MNXR390.
- Acetyl-CoA + phosphate <=> Acetyl phosphate + CoA in the cytosol. phosphotransacetylase (EC 2.3.1.8), encoded by ERR2221259.contigs.RAST.CDS.4173. MetaNetX MNXR4502.
- D-Glyceraldehyde + H+ + NADH <=> Glycerol + NAD+ in the cytosol. alcohol dehydrogenase (glycerol) (EC 1.1.1.1), encoded by ERR2221259.contigs.RAST.CDS.3266. MetaNetX MNXR68334.
- butanol + NAD+ <=> Butanal + H+ + NADH in the cytosol. alcohol dehydrogenase (butanol) (EC 1.1.1.-), encoded by unknown gene and ERR2221259.contigs.RAST.CDS.2328. MetaNetX MNXR15352.
- 2 Ferricytochrome c + D-lactate => 2 Ferrocytochrome C + 2 H+ + Pyruvate in the cytosol. D-Lactate dehydrogenase irreversible (EC 1.1.2.4, 1.1.2.5), encoded by ERR2221259.contigs.RAST.CDS.3767. MetaNetX MNXR68632.
- D-lactate + NAD+ <=> H+ + NADH + Pyruvate in the cytosol. D-Lactate Dehydrogenase (EC 1.1.1.28), encoded by ERR2221259.contigs.RAST.CDS.3767. Rhea 16372; KEGG R00704; MetaNetX MNXR101037.
- CoA + Pyruvate => Acetyl-CoA + Formate in the cytosol. pyruvate formate lyase (EC 2.3.1.54), encoded by (ERR2221259.contigs.RAST.CDS.427 or ERR2221259.contigs.RAST.CDS.1563) or (ERR2221259.contigs.RAST.CDS.1562 or ERR2221259.contigs.RAST.CDS.426). MetaNetX MNXR4175.
- Acetyl-CoA + Carboxybiotin-carboxyl-carrier protein => Holocarboxylase (biotin covalent bound to Lys residue of apoC) + Malonyl-CoA in the cytosol. Acetyl-CoA:carbon-dioxide ligase (ADP-forming) (EC 6.4.1.2), encoded by ERR2221259.contigs.RAST.CDS.1779 and ERR2221259.contigs.RAST.CDS.1779. MetaNetX MNXR48676.
- Acetyl-CoA + CO2 + Reduced ferredoxin <=> CoA + Oxidized ferredoxin + H+ + Pyruvate in the cytosol. Pyruvate-flavodoxin oxidoreductase (EC 1.2.7.-) (EC 1.2.7.1), encoded by ERR2221259.contigs.RAST.CDS.1997. MetaNetX MNXR84837.
- H2O + (S)-lactaldehyde + NAD+ => 2 H+ + L-lactate + NADH in the cytosol. Lactaldehyde Dehydrogenase (EC 1.2.1.22), encoded by ERR2221259.contigs.RAST.CDS.3108. Rhea 14280; KEGG R01446; MetaNetX MNXR101018.
- D-lactate + Ubiquinone-8 => Pyruvate + Ubiquinol-8 in the cytosol. D-lactate dehydrogenase (EC 1.1.2.4), encoded by ERR2221259.contigs.RAST.CDS.3767. MetaNetX MNXR69308.
- L-malate + NADP+ => CO2 + NADPH + Pyruvate in the cytosol. Malic Enzyme (NADP) (EC 1.1.1.40), encoded by ERR2221259.contigs.RAST.CDS.2985. Rhea 18256; KEGG R00216; MetaNetX MNXR101443.
- Dihydroxyacetone phosphate => methylglyoxal + phosphate in the cytosol. Methylglyoxal Synthase (EC 4.2.3.3), encoded by ERR2221259.contigs.RAST.CDS.278. Rhea 17940; KEGG R01016; MetaNetX MNXR101551.
- Reduced glutathione + methylglyoxal => (R)-S-lactoylglutathionate(1-) in the cytosol. Lactoylglutathione Lyase (EC 4.4.1.5), encoded by ERR2221259.contigs.RAST.CDS.1097. Rhea 19072; KEGG R02530; MetaNetX MNXR100355.